Folate biosynthesis in Acinetobacter baumannii strain 470.1574
Subsystem of iCN718 strain model 470.1574, a genome-scale metabolic model of Acinetobacter baumannii strain 470.1574. It holds 14 reactions and 13 genes.

1. GTP cyclohydrolase I (GTPCI), EC 3.5.4.16
   GTP C10H12N5O14P3 + H2O → 2-Amino-4-hydroxy-6-(erythro-1,2,3-trihydroxypropyl)dihydropteridine triphosphate + Formate + H+  (cytosol)
   Genes: ABAYE1113

2. 6-pyruvoyltetrahydropterin synthase (PTHPS), EC 4.2.3.12
   2-Amino-4-hydroxy-6-(erythro-1,2,3-trihydroxypropyl)dihydropteridine triphosphate → 6-Pyruvoyl-5,6,7,8-tetrahydropterin + Inorganic triphosphate  (cytosol)
   Genes: ABAYE2067

3. Alkaline phosphatase  Dihydroneopterin (AKP1), EC 3.1.3.1
   2-Amino-4-hydroxy-6-(erythro-1,2,3-trihydroxypropyl)dihydropteridine triphosphate + 3 H2O ⇌ Dihydroneopterin + 2 H+ + 3 Phosphate  (cytosol)
   Genes: ABAYE0811

4. Dihydroneopterin aldolase (DHNPA_1)
   Dihydroneopterin ⇌ 2 Amino 4 hydroxy 6 hydroxymethyl 7 8 dihydropteridine C7H9N5O2 + Glycolaldehyde  (cytosol)
   Genes: ABAYE1417

5. 2-amino-4-hydroxy-6-hydroxymethyldihydropteridine diphosphokinase (HPPK)
   2 Amino 4 hydroxy 6 hydroxymethyl 7 8 dihydropteridine C7H9N5O2 + ATP C10H12N5O13P3 → 2 Amino 4 hydroxy 6 hydroxymethyl 7 8 dihydropteridine diphosphate C7H8N5O8P2 + AMP C10H12N5O7P + H+  (cytosol)
   Genes: ABAYE1418 or ABAYE3176

6. DHPSSS
   2 Amino 4 hydroxy 6 hydroxymethyl 7 8 dihydropteridine diphosphate C7H8N5O8P2 + 4-Aminobenzoate → Dihydropteroate  (cytosol)
   Genes: ABAYE0807

7. Dihydrofolate synthase (DHFS), EC 6.3.2.12, 6.3.2.17
   ATP C10H12N5O13P3 + Dihydropteroate + L-Glutamate → ADP C10H12N5O10P2 + 7,8-Dihydrofolate + H+ + Phosphate  (cytosol)
   Genes: ABAYE0615

8. Dihydropteroate synthase (DHPS)
   2 Amino 4 hydroxy 6 hydroxymethyl 7 8 dihydropteridine C7H9N5O2 + 4-Aminobenzoate → Dihydropteroate + H2O  (cytosol)
   Genes: ABAYE0807

9. Dihydroneopterin monophosphate dephosphorylase (DNMPPA), EC 3.6.1, 3.6.1.-
   Dihydroneopterin monophosphate + H2O → Dihydroneopterin + Phosphate  (cytosol)
   Genes: ABAYE3429

10. 4-amino-4-deoxychorismate synthase (ADCS), EC 2.6.1.85
   Chorismate + L-Glutamine → 4-amino-4-deoxychorismate + L-Glutamate  (cytosol)
   Genes: ABAYE0931

11. 4-aminobenzoate synthase (ADCL), EC 4.1.3.38
   4-amino-4-deoxychorismate → 4-Aminobenzoate + H+ + Pyruvate  (cytosol)
   Genes: ABAYE3129

12. Dihydrofolate:NAD+ oxidoreductase (DHFOR), EC 1.5.1.3
   Folate + H+ + NADH → 7,8-Dihydrofolate + NAD+  (cytosol)
   Genes: ABAYE3315 or ABAYE3644

13. 5,6,7,8-Tetrahydrofolate:NAD+ oxidoreductase (THFOR1), EC 1.5.1.3
   Folate + 2 H+ + 2 NADH → 2 NAD+ + 5,6,7,8-Tetrahydrofolate  (cytosol)
   Genes: ABAYE3315 or ABAYE3644

14. 5,6,7,8-Tetrahydrofolate:NADP+ oxidoreductase (THFOR2), EC 1.5.1.3
   Folate + 2 H+ + 2 NADPH → 2 NADP+ + 5,6,7,8-Tetrahydrofolate  (cytosol)
   Genes: ABAYE3315 or ABAYE3644

Genes: ABAYE1113, ABAYE3429, ABAYE1417, ABAYE1418, ABAYE3176, ABAYE3129, ABAYE0931, ABAYE0807, ABAYE0615, ABAYE3315, ABAYE3644, ABAYE2067, ABAYE0811